# Biosynthesis of secondary metabolites - Alteromonas mediterranea UM7 (part 2 of 3)
KEGG pathway amai01110
Organism: Alteromonas mediterranea UM7 (Prokaryotes > Bacteria > other Gammaproteobacteria > Alteromonas)
The steps and any description are KEGG's general ones. This genome's genes are matched to them by orthology.

## Photorespiration (module M00532, partly present)
5. From the product of step 3: Glyoxylate + L-Glutamate <=> 2-Oxoglutarate + Glycine. Glycine + 2-Oxoglutarate <=> Glyoxylate + L-Glutamate (R00372, EC 2.6.1.44). Catalysed by alanine-glyoxylate transaminase / serine-glyoxylate transaminase / serine-pyruvate transaminase: I635_10670.
- Alternative to step 5: Glyoxylate => Glycine. L-Alanine + Glyoxylate <=> Pyruvate + Glycine (R00369, EC 2.6.1.44). Catalysed by alanine-glyoxylate transaminase / serine-glyoxylate transaminase / serine-pyruvate transaminase: I635_10670.
6. Glycine <=> L-Serine. 5,10-Methylenetetrahydrofolate + Glycine + H2O <=> Tetrahydrofolate + L-Serine (R00945, EC 2.1.2.1). Catalysed by glycine hydroxymethyltransferase: glyA (I635_13340).
7. L-Serine + Glyoxylate <=> Hydroxypyruvate + Glycine (R00588, EC 2.6.1.45). Catalysed by alanine-glyoxylate transaminase / serine-glyoxylate transaminase / serine-pyruvate transaminase: I635_10670.
8. Hydroxypyruvate <=> D-Glycerate. D-Glycerate + NAD+ <=> Hydroxypyruvate + NADH + H+ (R01388, EC 1.1.1.29). Catalysed by glycerate dehydrogenase: I635_20010.
9. D-Glycerate <=> 3-Phospho-D-glycerate. ATP + D-Glycerate <=> ADP + 3-Phospho-D-glycerate (R01514, EC 2.7.1.31). Catalysed by D-glycerate 3-kinase: I635_11285.
10. From the product of step 7: Glycine <=> Ammonia. Glycine + Tetrahydrofolate + NAD+ <=> 5,10-Methylenetetrahydrofolate + Ammonia + CO2 + NADH + H+ (R01221, EC 1.4.1.27). Catalysed by glycine cleavage system P protein (glycine dehydrogenase): I635_14800; dihydrolipoyl dehydrogenase: I635_05965, I635_14950; glycine cleavage system T protein (aminomethyltransferase): gcvT (I635_14810); glycine cleavage system H protein: I635_14805.

## Lysine biosynthesis, DAP aminotransferase pathway, aspartate => lysine (module M00527, partly present)
1. L-Aspartate <=> 4-Phospho-L-aspartate. Reaction R00480 (I635_03630, thrA), as in step 1 of module M00018.
2. 4-Phospho-L-aspartate <=> L-Aspartate 4-semialdehyde. Reaction R02291 (I635_07005, I635_12650), as in step 2 of module M00018.
3. L-Aspartate 4-semialdehyde <=> (2S,4S)-4-Hydroxy-2,3,4,5-tetrahydrodipicolinate. L-Aspartate 4-semialdehyde + Pyruvate <=> (2S,4S)-4-Hydroxy-2,3,4,5-tetrahydrodipicolinate + H2O (R10147, EC 4.3.3.7). Catalysed by 4-hydroxy-tetrahydrodipicolinate synthase: I635_11190.
4. (2S,4S)-4-Hydroxy-2,3,4,5-tetrahydrodipicolinate <=> 2,3,4,5-Tetrahydrodipicolinate. 2,3,4,5-Tetrahydrodipicolinate + NAD+ + H2O <=> (2S,4S)-4-Hydroxy-2,3,4,5-tetrahydrodipicolinate + NADH + H+ (R04198, EC 1.17.1.8). Catalysed by 4-hydroxy-tetrahydrodipicolinate reductase: I635_07515. Alternatively: 2,3,4,5-Tetrahydrodipicolinate + NADP+ + H2O <=> (2S,4S)-4-Hydroxy-2,3,4,5-tetrahydrodipicolinate + NADPH + H+ (R04199, EC 1.17.1.8). Catalysed by 4-hydroxy-tetrahydrodipicolinate reductase: I635_07515.
5. 2,3,4,5-Tetrahydrodipicolinate <=> LL-2,6-Diaminoheptanedioate. Reaction R07613. No gene is listed for this step.
6. LL-2,6-Diaminoheptanedioate <=> meso-2,6-Diaminoheptanedioate (R02735, EC 5.1.1.7). Catalysed by diaminopimelate epimerase: dapF (I635_00995).
7. meso-2,6-Diaminoheptanedioate <=> L-Lysine. meso-2,6-Diaminoheptanedioate <=> L-Lysine + CO2 (R00451, EC 4.1.1.20). Catalysed by diaminopimelate decarboxylase: I635_01000.

## Pantothenate biosynthesis, valine/L-aspartate => pantothenate (module M00119, partly present)
1. L-Valine <=> 3-Methyl-2-oxobutanoic acid. Reaction R01214 (I635_01980), as in step 5 of module M00019.
2. 3-Methyl-2-oxobutanoic acid <=> 2-Dehydropantoate. 5,10-Methylenetetrahydrofolate + 3-Methyl-2-oxobutanoic acid + H2O <=> Tetrahydrofolate + 2-Dehydropantoate (R01226, EC 2.1.2.11). Catalysed by 3-methyl-2-oxobutanoate hydroxymethyltransferase: panB (I635_18380).
3. 2-Dehydropantoate <=> (R)-Pantoate. (R)-Pantoate + NADP+ <=> 2-Dehydropantoate + NADPH + H+ (R02472, EC 1.1.1.169). Catalysed by 2-dehydropantoate 2-reductase: I635_06320, I635_06985.
4. New starting compound: L-Aspartate <=> beta-Alanine. L-Aspartate <=> beta-Alanine + CO2 (R00489, EC 4.1.1.15). Catalysed by glutamate decarboxylase: I635_18390.
5. (R)-Pantoate + beta-Alanine <=> Pantothenate. ATP + (R)-Pantoate + beta-Alanine <=> AMP + Diphosphate + Pantothenate (R02473, EC 6.3.2.1). Catalysed by pantoate--beta-alanine ligase: I635_18385.

## Ornithine-ammonia cycle (module M00978, partly present)
1. Ammonia <=> L-Glutamine. ATP + L-Glutamate + Ammonia <=> ADP + Orthophosphate + L-Glutamine (R00253, EC 6.3.1.2). Catalysed by glutamine synthetase: I635_15875.
2. L-Glutamine <=> Carbamoyl phosphate. 2 ATP + L-Glutamine + HCO3- + H2O <=> 2 ADP + Orthophosphate + L-Glutamate + Carbamoyl phosphate (R00575, EC 6.3.5.5). Catalysed by carbamoyl-phosphate synthase large subunit: carB (I635_07525); carbamoyl-phosphate synthase small subunit: I635_07520.
3. Carbamoyl phosphate <=> L-Citrulline. Carbamoyl phosphate + L-Ornithine <=> Orthophosphate + L-Citrulline (R01398, EC 2.1.3.3). Catalysed by ornithine carbamoyltransferase: I635_02400.
4. L-Citrulline <=> N-(L-Arginino)succinate. ATP + L-Citrulline + L-Aspartate <=> AMP + Diphosphate + N-(L-Arginino)succinate (R01954, EC 6.3.4.5). Catalysed by argininosuccinate synthase: I635_02395.
5. N-(L-Arginino)succinate <=> L-Arginine. N-(L-Arginino)succinate <=> Fumarate + L-Arginine (R01086, EC 4.3.2.1). Catalysed by argininosuccinate lyase: I635_02390.
6. L-Arginine <=> CO2 + Ammonia. Reaction R13308. No gene is listed for this step.

## Trehalose biosynthesis, D-glucose-1P => trehalose (module M00565, partly present)
1. D-Glucose 1-phosphate <=> ADP-glucose. ATP + D-Glucose 1-phosphate <=> Diphosphate + ADP-glucose (R00948, EC 2.7.7.27). Catalysed by glucose-1-phosphate adenylyltransferase: glgC (I635_08425).
2. ADP-glucose <=> Amylose. ADP-glucose + Amylose <=> ADP + Amylose (R02421, EC 2.4.1.21). Catalysed by starch synthase: glgA (I635_01345).
3. Amylose <=> Starch (R02110, EC 2.4.1.18). Catalysed by 1,4-alpha-glucan branching enzyme: I635_12110.
4. Starch <=> Maltodextrin. Starch + n H2O <=> (n+1) Maltodextrin (R11261, EC 3.2.1.68). Catalysed by isoamylase: I635_12105.
5. Maltodextrin <=> 1-alpha-D-[(1->4)-alpha-D-Glucosyl](n-1)-alpha-D-glucopyranoside. Reaction R01824. No gene is listed for this step.
6. 1-alpha-D-[(1->4)-alpha-D-Glucosyl](n-1)-alpha-D-glucopyranoside <=> alpha,alpha-Trehalose. Reaction R11256. No gene is listed for this step.

## Phenylalanine biosynthesis, chorismate => phenylpyruvate => phenylalanine (module M00024, partly present)
1. Chorismate <=> Prephenate (R01715, EC 5.4.99.5). Catalysed by chorismate mutase / prephenate dehydratase: I635_06800; chorismate mutase / prephenate dehydrogenase: tyrA (I635_06795).
2. Prephenate <=> Phenylpyruvate. Prephenate <=> Phenylpyruvate + H2O + CO2 (R01373, EC 4.2.1.51). Catalysed by chorismate mutase / prephenate dehydratase: I635_06800.
3. Phenylpyruvate <=> L-Phenylalanine. L-Phenylalanine + 2-Oxoglutarate <=> Phenylpyruvate + L-Glutamate (R00694, EC 2.6.1.1, 2.6.1.9). Catalysed by aspartate aminotransferase: I635_11460; histidinol-phosphate aminotransferase: I635_11850, I635_13045, I635_16845.

## C10-C20 isoprenoid biosynthesis, bacteria (module M00364, partly present)
1. Dimethylallyl diphosphate + Isopentenyl diphosphate <=> Geranyl diphosphate. Dimethylallyl diphosphate + Isopentenyl diphosphate <=> Diphosphate + Geranyl diphosphate (R01658, EC 2.5.1.1). Catalysed by farnesyl diphosphate synthase: I635_13290.
2. Geranyl diphosphate + Isopentenyl diphosphate <=> trans,trans-Farnesyl diphosphate. Geranyl diphosphate + Isopentenyl diphosphate <=> Diphosphate + trans,trans-Farnesyl diphosphate (R02003, EC 2.5.1.10). Catalysed by farnesyl diphosphate synthase: I635_13290.
3. trans,trans-Farnesyl diphosphate + Isopentenyl diphosphate <=> Geranylgeranyl diphosphate. Reaction R02061. No gene is listed for this step.

## Further reactions
- 7,9,12-Octaketide intermediate 3 <=> Octaketide bicyclic intermediate. 7,9,12-Octaketide intermediate 3 <=> Octaketide bicyclic intermediate + H2O (R09305, EC 4.-.-.-). Catalysed by cyclase: I635_17285.
- 3-Oxo-OPC8-CoA <=> OPC6-CoA. OPC6-CoA + Acetyl-CoA <=> CoA + 3-Oxo-OPC8-CoA (R07891, EC 2.3.1.16). Catalysed by acetyl-CoA acyltransferase: I635_09170, fadA (I635_02900), fadI (I635_06645).
- 3-Oxo-OPC6-CoA <=> OPC4-CoA. OPC4-CoA + Acetyl-CoA <=> CoA + 3-Oxo-OPC6-CoA (R07895, EC 2.3.1.16). Catalysed by acetyl-CoA acyltransferase: I635_09170, fadA, fadI.
- 3-Oxo-OPC4-CoA <=> (+)-7-Isojasmonic acid CoA. (+)-7-Isojasmonic acid CoA + Acetyl-CoA <=> CoA + 3-Oxo-OPC4-CoA (R07899, EC 2.3.1.16). Catalysed by acetyl-CoA acyltransferase: I635_09170, fadA, fadI.
- Acetyl-CoA <=> Acetoacetyl-CoA. 2 Acetyl-CoA <=> CoA + Acetoacetyl-CoA (R00238, EC 2.3.1.16, 2.3.1.9). Catalysed by acetyl-CoA C-acetyltransferase: I635_08480, I635_09170; acetyl-CoA acyltransferase: I635_09170, fadA, fadI.
- (S)-3-Hydroxy-3-methylglutaryl-CoA <=> (R)-Mevalonate. (R)-Mevalonate + CoA + 2 NADP+ <=> (S)-3-Hydroxy-3-methylglutaryl-CoA + 2 NADPH + 2 H+ (R02082, EC 1.1.1.34). Catalysed by hydroxymethylglutaryl-CoA reductase (NADPH): I635_03730, I635_18180.
- trans-Anhydromevalonate 5-phosphate <=> Isopentenyl phosphate. trans-Anhydromevalonate 5-phosphate <=> Isopentenyl phosphate + CO2 (R12895, EC 4.1.1.126). Catalysed by flavin prenyltransferase: I635_01030.
- Demethylmenaquinol <=> Menaquinol. Demethylmenaquinol + S-Adenosyl-L-methionine <=> Menaquinol + S-Adenosyl-L-homocysteine (R09736, EC 2.1.1.163). Catalysed by demethylmenaquinone methyltransferase / 2-methoxy-6-polyprenyl-1,4-benzoquinol methylase: I635_18090.
- D-Fructose 6-phosphate <=> D-Mannose 6-phosphate. D-Mannose 6-phosphate <=> D-Fructose 6-phosphate (R00772, EC 5.3.1.8). Catalysed by mannose-6-phosphate isomerase: I635_08175; mannose-1-phosphate guanylyltransferase / mannose-6-phosphate isomerase: I635_17590.
- D-Mannose 6-phosphate <=> D-Mannose 1-phosphate (R01818, EC 5.4.2.8). Catalysed by phosphomannomutase: I635_10260.
- D-Mannose 1-phosphate <=> GDP-mannose. GTP + D-Mannose 1-phosphate <=> Diphosphate + GDP-mannose (R00885, EC 2.7.7.13). Catalysed by mannose-1-phosphate guanylyltransferase / mannose-6-phosphate isomerase: I635_17590.
- Anthraniloyl-CoA <=> 2-Methylquinolin-4-ol. Anthraniloyl-CoA + 2 Malonyl-CoA <=> 2-Methylquinolin-4-ol + 3 CO2 + 3 CoA (R12049, EC 2.3.1.-). Catalysed by acyl carrier protein: acpP (I635_09090).
- Indoleglycerol phosphate <=> Indole. Indoleglycerol phosphate <=> Indole + D-Glyceraldehyde 3-phosphate (R02340, EC 4.2.1.20). Catalysed by tryptophan synthase alpha chain: I635_07320; tryptophan synthase beta chain: I635_07325.
- L-Methionine <=> S-Adenosyl-L-methionine. Orthophosphate + Diphosphate + S-Adenosyl-L-methionine <=> ATP + L-Methionine + H2O (R00177, EC 2.5.1.6). Catalysed by S-adenosylmethionine synthetase: I635_04025.
- L-4-Hydroxyphenylglycine + L-Arginine + L-Serine <=> Nocardicin G. 5 ATP + 3 L-4-Hydroxyphenylglycine + L-Arginine + L-Serine + H2O <=> 5 AMP + 5 Diphosphate + Nocardicin G + L-4-Hydroxyphenylglycyl-L-arginine (R10880). Catalysed by MbtH protein: I635_21584.
- L-Tryptophan <=> 7-Chloro-L-tryptophan. L-Tryptophan + FADH2 + Cl- + Oxygen + H+ <=> 7-Chloro-L-tryptophan + FAD + 2 H2O (R09570, EC 1.14.19.9). Catalysed by tryptophan 7-halogenase: I635_10320, I635_19205, I635_19700.
- L-Arogenate <=> L-Phenylalanine. L-Arogenate <=> L-Phenylalanine + H2O + CO2 (R00691, EC 4.2.1.51). Catalysed by chorismate mutase / prephenate dehydratase: I635_06800.
- L-Glutamate + L-Cysteine => gamma-L-Glutamyl-L-cysteine. ATP + L-Glutamate + L-Cysteine <=> ADP + Orthophosphate + gamma-L-Glutamyl-L-cysteine (R00894, EC 6.3.2.2). Catalysed by glutamate---cysteine ligase: I635_06340.
- trans,trans-Farnesyl diphosphate <=> di-trans,poly-cis-Undecaprenyl diphosphate. trans,trans-Farnesyl diphosphate + 8 Isopentenyl diphosphate <=> di-trans,poly-cis-Undecaprenyl diphosphate + 8 Diphosphate (R06447, EC 2.5.1.31). Catalysed by undecaprenyl diphosphate synthase: I635_04820.
- trans,trans-Farnesyl diphosphate <=> all-trans-Octaprenyl diphosphate. trans,trans-Farnesyl diphosphate + 5 Isopentenyl diphosphate <=> all-trans-Octaprenyl diphosphate + 5 Diphosphate (R09248, EC 2.5.1.90). Catalysed by octaprenyl-diphosphate synthase: I635_02925.
- Acyl-carrier protein + Malonyl-CoA <=> Malonyl-[acyl-carrier protein]. Malonyl-CoA + Acyl-carrier protein <=> CoA + Malonyl-[acyl-carrier protein] (R01626, EC 2.3.1.39). Catalysed by [acyl-carrier-protein] S-malonyltransferase: I635_09080.
- Acetyl-CoA <=> Malonyl-CoA. ATP + Acetyl-CoA + HCO3- <=> ADP + Orthophosphate + Malonyl-CoA (R00742, EC 6.4.1.2). Catalysed by acetyl-CoA carboxylase, biotin carboxylase subunit: I635_19365; acetyl-CoA carboxylase carboxyl transferase subunit alpha: I635_04875; acetyl-CoA carboxylase carboxyl transferase subunit beta: I635_12635; acetyl-CoA carboxylase biotin carboxyl carrier protein: I635_19360.
- Acetaldehyde <=> Acetate. Acetaldehyde + NAD+ + H2O <=> Acetate + NADH + H+ (R00710, EC 1.2.1.3). Catalysed by aldehyde dehydrogenase (NAD+): I635_02675.
- Acetate <=> Acetyl-CoA. ATP + Acetate + CoA <=> AMP + Diphosphate + Acetyl-CoA (R00235, EC 6.2.1.1). Catalysed by acetyl-CoA synthetase: I635_17485.
- Propanoyl-CoA + Acetyl-CoA <=> 2-Methylacetoacetyl-CoA. Propanoyl-CoA + Acetyl-CoA <=> CoA + 2-Methylacetoacetyl-CoA (R00927, EC 2.3.1.16). Catalysed by acetyl-CoA acyltransferase: I635_09170, fadA, fadI.
- cis-beta-D-Glucosyl-2-hydroxycinnamate <=> cis-2-Hydroxycinnamate. cis-beta-D-Glucosyl-2-hydroxycinnamate + H2O <=> cis-2-Hydroxycinnamate + D-Glucose (R04998, EC 3.2.1.21). Catalysed by beta-glucosidase: I635_18970, I635_19780; beta-glucosidase: I635_18980.
- Acetaldehyde <=> Acetate. Acetaldehyde + NADP+ + H2O <=> Acetate + NADPH + H+ (R00711, EC 1.2.1.-). Catalysed by aldehyde dehydrogenase: I635_16465.
- Malonyl-CoA <=> Dodecanoyl-[acyl-carrier protein]. Malonyl-CoA + Acetyl-CoA <=> Dodecanoyl-[acyl-carrier protein] (R11671). Catalysed by 3-oxoacyl-[acyl-carrier protein] reductase: I635_05155, I635_09085; [acyl-carrier-protein] S-malonyltransferase: I635_09080.
- L-Aspartate <=> Oxaloacetate. L-Aspartate + 2-Oxoglutarate <=> Oxaloacetate + L-Glutamate (R00355, EC 2.6.1.1). Catalysed by aspartate aminotransferase: I635_11460.
- Oxaloacetate <=> Phosphoenolpyruvate. ATP + Oxaloacetate <=> ADP + Phosphoenolpyruvate + CO2 (R00341, EC 4.1.1.49). Catalysed by phosphoenolpyruvate carboxykinase (ATP): I635_19510.
- Pyruvate <=> Phosphoenolpyruvate. ATP + Pyruvate + H2O <=> AMP + Phosphoenolpyruvate + Orthophosphate (R00199, EC 2.7.9.2). Catalysed by pyruvate, water dikinase: I635_09560.
- Pyruvate <=> Phosphoenolpyruvate. ATP + Pyruvate <=> ADP + Phosphoenolpyruvate (R00200, EC 2.7.1.40). Catalysed by pyruvate kinase: I635_12160, I635_12235, I635_20330.
- Pyruvate <=> Acetyl-CoA. Pyruvate + CoA + NAD+ <=> Acetyl-CoA + CO2 + NADH + H+ (R00209, EC 1.2.1.104). Catalysed by pyruvate dehydrogenase E1 component: aceE (I635_14960); dihydrolipoyl dehydrogenase: I635_05965, I635_14950; pyruvate dehydrogenase E2 component (dihydrolipoyllysine-residue acetyltransferase): I635_14955.
- 4-Coumarate <=> 4-Hydroxystyrene. 4-Coumarate <=> 4-Hydroxystyrene + CO2 (R02952, EC 4.1.1.102). Catalysed by flavin prenyltransferase: I635_01030.
- Sinapyl alcohol <=> Syringyl lignin (R03919, EC 1.11.1.21). Catalysed by catalase-peroxidase: I635_16810.
- L-Tyrosine <=> 3-(4-Hydroxyphenyl)pyruvate. L-Tyrosine + 2-Oxoglutarate <=> 3-(4-Hydroxyphenyl)pyruvate + L-Glutamate (R00734, EC 2.6.1.1, 2.6.1.9). Catalysed by aspartate aminotransferase: I635_11460; histidinol-phosphate aminotransferase: I635_11850, I635_13045, I635_16845.
- Coniferyl alcohol <=> Guaiacyl lignin (R02596, EC 1.11.1.21). Catalysed by catalase-peroxidase: I635_16810.
- 4-Coumaryl alcohol <=> p-Hydroxyphenyl lignin (R04007, EC 1.11.1.21). Catalysed by catalase-peroxidase: I635_16810.
- Dimethylallyl diphosphate <=> tRNA containing 6-isopentenyladenosine. Dimethylallyl diphosphate + tRNA adenine <=> Diphosphate + tRNA containing 6-isopentenyladenosine (R01122, EC 2.5.1.75). Catalysed by tRNA dimethylallyltransferase: I635_18780.
- Dimethylallyl diphosphate <=> 1-Hydroxy-2-methyl-2-butenyl 4-diphosphate. Dimethylallyl diphosphate + 2 Oxidized ferredoxin + H2O <=> 1-Hydroxy-2-methyl-2-butenyl 4-diphosphate + 2 Reduced ferredoxin + 2 H+ (R08210, EC 1.17.7.4). Catalysed by 4-hydroxy-3-methylbut-2-en-1-yl diphosphate reductase: I635_13525.
- Menaquinone <=> Menaquinol. Menaquinone + H+ + NADH <=> Menaquinol + NAD+ (R02964, EC 1.6.5.2). Catalysed by NAD(P)H dehydrogenase (quinone): I635_11225.
- 2,3-Dihydroxybenzoate <=> Enterochelin. 6 ATP + 3 2,3-Dihydroxybenzoate + 3 L-Serine <=> Enterochelin + 6 AMP + 6 Diphosphate (R07644, EC 6.3.2.14). Catalysed by enterobactin synthetase component D / holo-[acyl-carrier protein] synthase: I635_21669.
- Phylloquinol <=> Phylloquinone. Phylloquinone + NADH + H+ <=> Phylloquinol + NAD+ (R03816, EC 1.6.5.2). Catalysed by NAD(P)H dehydrogenase (quinone): I635_11225.
- L-Valine <=> 3-Methyl-2-oxobutanoic acid. L-Valine + Pyruvate <=> 3-Methyl-2-oxobutanoic acid + L-Alanine (R01215, EC 2.6.1.66). Catalysed by alanine-synthesizing transaminase: I635_11630.
- L-Valine <=> 3-Methyl-2-oxobutanoic acid. L-Valine + H2O + NAD+ <=> 3-Methyl-2-oxobutanoic acid + Ammonia + NADH + H+ (R01434, EC 1.4.1.9). Catalysed by leucine dehydrogenase: I635_05550.
- L-Isoleucine <=> (S)-3-Methyl-2-oxopentanoic acid. L-Isoleucine + NAD+ + H2O <=> (S)-3-Methyl-2-oxopentanoic acid + Ammonia + NADH + H+ (R02196, EC 1.4.1.9). Catalysed by leucine dehydrogenase: I635_05550.
- 2-Oxoglutarate <=> Succinyl-CoA. 2-Oxoglutarate + CoA + NAD+ <=> Succinyl-CoA + CO2 + NADH + H+ (R08549, EC 1.2.1.105). Catalysed by 2-oxoglutarate dehydrogenase E1 component: sucA (I635_10295); dihydrolipoyl dehydrogenase: I635_05965, I635_14950; 2-oxoglutarate dehydrogenase E2 component (dihydrolipoamide succinyltransferase): I635_10300.
- L-Glutamate <=> 2-Oxoglutarate. 2 L-Glutamate + NADP+ <=> L-Glutamine + 2-Oxoglutarate + NADPH + H+ (R00114, EC 1.4.1.13). Catalysed by glutamate synthase (NADPH) large chain: gltB (I635_15675); glutamate synthase (NADPH) small chain: gltD (I635_15680).
- L-Glutamate <=> L-Glutamyl 5-phosphate. ATP + L-Glutamate <=> ADP + L-Glutamyl 5-phosphate (R00239, EC 2.7.2.11). Catalysed by glutamate 5-kinase: I635_09910, I635_20020.
- L-Glutamate <=> N-Acetyl-L-glutamate. Acetyl-CoA + L-Glutamate <=> CoA + N-Acetyl-L-glutamate (R00259, EC 2.3.1.1). Catalysed by amino-acid N-acetyltransferase: I635_02385.
- N-Acetyl-L-glutamate <=> N-Acetyl-L-glutamate 5-phosphate. ATP + N-Acetyl-L-glutamate <=> ADP + N-Acetyl-L-glutamate 5-phosphate (R02649, EC 2.7.2.8). Catalysed by acetylglutamate kinase: I635_02405.
- Uroporphyrinogen I <=> Coproporphyrinogen I. Uroporphyrinogen I <=> Coproporphyrinogen I + 4 CO2 (R04972, EC 4.1.1.37). Catalysed by uroporphyrinogen decarboxylase: hemE.
- Heme <=> Heme O. Heme + H2O + trans,trans-Farnesyl diphosphate <=> Heme O + Diphosphate (R07411, EC 2.5.1.141). Catalysed by heme o synthase: I635_19270, I635_19885.
- Heme O <=> Heme A. Heme O + H2O + 2 Acceptor <=> Heme A + 2 Reduced acceptor (R07412, EC 1.17.99.9). Catalysed by heme a synthase: I635_19890.
- Heme <=> Biliverdin-IX-delta. Heme + 3 Reduced acceptor + 3 Oxygen <=> Biliverdin-IX-delta + CO + Fe2+ + 3 Acceptor + 3 H2O (R11816, EC 1.14.99.58). Catalysed by heme oxygenase (biliverdin-IX-beta and delta-forming): I635_16255.
- 3-Phospho-D-glycerate <=> 3-Phospho-D-glyceroyl phosphate. ATP + 3-Phospho-D-glycerate <=> ADP + 3-Phospho-D-glyceroyl phosphate (R01512, EC 2.7.2.3). Catalysed by phosphoglycerate kinase: pgk (I635_04040).
- 3-Phospho-D-glycerate <=> 3-Phosphonooxypyruvate. 3-Phospho-D-glycerate + NAD+ <=> 3-Phosphonooxypyruvate + NADH + H+ (R01513, EC 1.1.1.95). Catalysed by D-3-phosphoglycerate dehydrogenase / 2-oxoglutarate reductase: I635_14900.
- L-Serine <=> Pyruvate. L-Serine <=> Pyruvate + Ammonia (R00220, EC 4.3.1.17, 4.3.1.19). Catalysed by L-serine dehydratase: I635_10600; threonine dehydratase: I635_19940.
- L-Serine <=> O-Phospho-L-serine. O-Phospho-L-serine + H2O <=> L-Serine + Orthophosphate (R00582, EC 3.1.3.3). Catalysed by phosphoserine phosphatase: I635_13370.
- O-Phospho-L-serine <=> 3-Phosphonooxypyruvate. O-Phospho-L-serine + 2-Oxoglutarate <=> 3-Phosphonooxypyruvate + L-Glutamate (R04173, EC 2.6.1.52). Catalysed by phosphoserine aminotransferase: I635_11130.
- L-Cystathionine <=> L-Homocysteine. L-Cystathionine + H2O <=> L-Homocysteine + Ammonia + Pyruvate (R01286, EC 4.4.1.13). Catalysed by cysteine-S-conjugate beta-lyase: I635_10980, I635_15855.
- L-Homocysteine <=> L-Methionine. 5-Methyltetrahydrofolate + L-Homocysteine <=> Tetrahydrofolate + L-Methionine (R00946, EC 2.1.1.13). Catalysed by 5-methyltetrahydrofolate--homocysteine methyltransferase: I635_05395.
- 2-(2'-Methylthio)ethylmalic acid <=> 3-(2'-Methylthio)ethylmalic acid (R08620, EC 4.2.1.170). Catalysed by 3-isopropylmalate/(R)-2-methylmalate dehydratase large subunit: I635_04530.
- 2-Oxo-5-methylthiopentanoic acid <=> Homomethionine. 2-Oxo-5-methylthiopentanoic acid + L-Amino acid <=> Homomethionine + 2-Oxo acid (R08622, EC 2.6.1.-). Catalysed by branched-chain amino acid aminotransferase: I635_01980.
- L-Homocysteine <=> L-Methionine. 5-Methyltetrahydropteroyltri-L-glutamate + L-Homocysteine <=> Tetrahydropteroyltri-L-glutamate + L-Methionine (R04405, EC 2.1.1.14). Catalysed by 5-methyltetrahydropteroyltriglutamate--homocysteine methyltransferase: I635_11865.
- D-Glycerate <=> 2-Phospho-D-glycerate. D-Glycerate + ATP <=> 2-Phospho-D-glycerate + ADP (R08572, EC 2.7.1.165). Catalysed by glycerate 2-kinase: I635_15630.
- 2-Phospho-D-glycerate <=> Phosphoenolpyruvate. 2-Phospho-D-glycerate <=> Phosphoenolpyruvate + H2O (R00658, EC 4.2.1.11). Catalysed by enolase 1/2/3: I635_04550.
- 2-Phospho-D-glycerate <=> 3-Phospho-D-glycerate (R01518, EC 5.4.2.11). Catalysed by 2,3-bisphosphoglycerate-dependent phosphoglycerate mutase: I635_01985.
- Ammonia <=> L-Glutamine. L-Glutamine + H2O <=> L-Glutamate + Ammonia (R00256, EC 3.5.1.2, 6.3.5.5). Catalysed by glutaminase: I635_13915; carbamoyl-phosphate synthase large subunit: carB; carbamoyl-phosphate synthase small subunit: I635_07520.
- L-Proline <=> (S)-1-Pyrroline-5-carboxylate. L-Proline + NAD+ <=> (S)-1-Pyrroline-5-carboxylate + NADH + H+ (R01248, EC 1.5.1.2). Catalysed by pyrroline-5-carboxylate reductase: I635_15270.
- L-Proline <=> (S)-1-Pyrroline-5-carboxylate. L-Proline + NADP+ <=> (S)-1-Pyrroline-5-carboxylate + NADPH + H+ (R01251, EC 1.5.1.2). Catalysed by pyrroline-5-carboxylate reductase: I635_15270.
- L-Proline <=> (S)-1-Pyrroline-5-carboxylate. L-Proline + Quinone <=> (S)-1-Pyrroline-5-carboxylate + Hydroquinone (R01253, EC 1.5.5.2). Catalysed by RHH-type transcriptional regulator, proline utilization regulon repressor / proline dehydrogenase / delta 1-pyrroline-5-carboxylate dehydrogenase: I635_03005.
- ATP + Glycerol <=> ADP + sn-Glycerol 3-phosphate (R00847, EC 2.7.1.30). Catalysed by glycerol kinase: I635_01170.
- Links D-Glyceraldehyde and D-Glycerate. D-Glyceraldehyde + NAD+ + H2O <=> D-Glycerate + NADH + H+ (R01752, EC 1.2.1.3). Catalysed by aldehyde dehydrogenase (NAD+): I635_02675.
- Links Triacylglycerol and 1,2-Diacyl-sn-glycerol. Triacylglycerol + H2O <=> 1,2-Diacyl-sn-glycerol + Fatty acid (R02250, EC 3.1.1.3). Catalysed by triacylglycerol lipase: I635_16225, I635_18720; TAG lipase / steryl ester hydrolase / phospholipase A2 / LPA acyltransferase: I635_12875.
- CDP-diacylglycerol <=> Phosphatidylserine. CDP-diacylglycerol + L-Serine <=> CMP + Phosphatidylserine (R01800, EC 2.7.8.8). Catalysed by CDP-diacylglycerol---serine O-phosphatidyltransferase: I635_13190.
- Phosphatidylserine <=> Phosphatidylethanolamine. Phosphatidylserine <=> Phosphatidylethanolamine + CO2 (R02055, EC 4.1.1.65). Catalysed by phosphatidylserine decarboxylase: psd (I635_02495).
- Phosphatidylethanolamine <=> Phosphatidate. Phosphatidylethanolamine + H2O <=> Ethanolamine + Phosphatidate (R02051, EC 3.1.4.4). Catalysed by phospholipase D1/2: I635_16820.
- Phosphatidate <=> CDP-diacylglycerol. CTP + Phosphatidate <=> Diphosphate + CDP-diacylglycerol (R01799, EC 2.7.7.41). Catalysed by phosphatidate cytidylyltransferase: I635_04825.
- Phosphatidylcholine <=> Phosphatidate. Phosphatidylcholine + H2O <=> Phosphatidate + Choline (R01310, EC 3.1.4.4). Catalysed by phospholipase D1/2: I635_16820.
- Phosphatidate <=> 1-Acyl-sn-glycerol 3-phosphate. Phosphatidate + CoA <=> 1-Acyl-sn-glycerol 3-phosphate + Acyl-CoA (R02241, EC 2.3.1.51). Catalysed by 1-acyl-sn-glycerol-3-phosphate acyltransferase: I635_15900; TAG lipase / steryl ester hydrolase / phospholipase A2 / LPA acyltransferase: I635_12875.
- 1,2-Diacyl-sn-glycerol <=> Phosphatidate. ATP + 1,2-Diacyl-sn-glycerol <=> ADP + Phosphatidate (R02240, EC 2.7.1.107). Catalysed by diacylglycerol kinase (ATP): I635_01670, I635_10825; diacylglycerol kinase (ATP): I635_09860.
- Links Triacylglycerol and 1,2-Diacyl-sn-glycerol. Triacylglycerol + CoA <=> 1,2-Diacyl-sn-glycerol + Acyl-CoA (R02251, EC 2.3.1.20). Catalysed by wax synthase / diacylglycerol O-acyltransferase: I635_12860.
